Generated by homology with MetaCyc database (JunGeng/Microbiota-D3): L-proline biosynthesis III
Organism: Phocaeicola plebeius DSM 17135
3 reactions and 3 genes.

reaction | equation | compartment | EC | gene rule | PMID
GLUTKIN-RXN: glutamate 5-kinase;gamma-glutamyl kinase | ATP + L-glutamate => ADP + gamma-L-glutamyl 5-phosphate | system | 2.7.2.11 | proB [WP_007564403.1] | -
GLUTSEMIALDEHYDROG-RXN: glutamate-5-semialdehyde dehydrogenase;gamma-glutamyl phosphate reductase | gamma-L-glutamyl 5-phosphate + NADPH + H+ => L-glutamate-5-semialdehyde + NADP+ + phosphate | system | 1.2.1.41 | BACPLE_RS17125 [WP_007564248.1] | -
PYRROLINECARBREDUCT-RXN: pyrroline-5-carboxylate reductase;PCA reductase | (S)-1-pyrroline-5-carboxylate + NADH-P-OR-NOP + 2 H+ => NAD(P)+ + L-proline | system | 1.5.1.2 | WP_007564348.1 | -

Genes: BACPLE_RS17125, proB, WP_007564348.1